Metabolism of xenobiotics by cytochrome P450 in Homo sapiens (part 2 of 2)
Subsystem of ecModel (SysBioChalmers/EnzymeConstrained_humanModels), a genome-scale metabolic model of Homo sapiens. It holds 378 reactions and 50 genes.

190. (No10) (HMR_7089No10)
   2.0276e-07 prot_Q9Y2Q3 [extracellular] + pmet_HMR_7089 [cytosol] => S-(2,2-dichloro-1-hydroxy)ethyl glutathione [cytosol]
   Genes: GSTK1

191. (No11) (HMR_7089No11)
   2.0276e-07 prot_P28161 [extracellular] + pmet_HMR_7089 [cytosol] => S-(2,2-dichloro-1-hydroxy)ethyl glutathione [cytosol]
   Genes: GSTM2

192. (No12) (HMR_7089No12)
   2.0276e-07 prot_P08263 [extracellular] + pmet_HMR_7089 [cytosol] => S-(2,2-dichloro-1-hydroxy)ethyl glutathione [cytosol]
   Genes: GSTA1

193. (No13) (HMR_7089No13)
   2.0276e-07 prot_P09210 [extracellular] + pmet_HMR_7089 [cytosol] => S-(2,2-dichloro-1-hydroxy)ethyl glutathione [cytosol]
   Genes: GSTA2

194. (arm) (arm_HMR_7100)
   2-bromoacetaldehyde + GSH => pmet_HMR_7100  (cytosol)
   Genes: MGST1 or GSTO2 or MGST2 or GSTM1 or GSTM3 or MGST3 or GSTO1 or GSTM4 or GSTA4 or GSTT1 or GSTK1 or GSTM2 or GSTA1 or GSTA2

195. (No1) (HMR_7100No1)
   2.0276e-07 prot_P10620 [extracellular] + pmet_HMR_7100 [cytosol] => hydrobromic acid [cytosol] + S-(formylmethyl)glutathione [cytosol]
   Genes: MGST1

196. (No2) (HMR_7100No2)
   2.0276e-07 prot_Q9H4Y5 [extracellular] + pmet_HMR_7100 [cytosol] => hydrobromic acid [cytosol] + S-(formylmethyl)glutathione [cytosol]
   Genes: GSTO2

197. (No3) (HMR_7100No3)
   2.0276e-07 prot_Q99735 [extracellular] + pmet_HMR_7100 [cytosol] => hydrobromic acid [cytosol] + S-(formylmethyl)glutathione [cytosol]
   Genes: MGST2

198. (No4) (HMR_7100No4)
   2.0276e-07 prot_P09488 [extracellular] + pmet_HMR_7100 [cytosol] => hydrobromic acid [cytosol] + S-(formylmethyl)glutathione [cytosol]
   Genes: GSTM1

199. (No5) (HMR_7100No5)
   2.0276e-07 prot_P21266 [extracellular] + pmet_HMR_7100 [cytosol] => hydrobromic acid [cytosol] + S-(formylmethyl)glutathione [cytosol]
   Genes: GSTM3

200. (No6) (HMR_7100No6)
   2.0276e-07 prot_O14880 [extracellular] + pmet_HMR_7100 [cytosol] => hydrobromic acid [cytosol] + S-(formylmethyl)glutathione [cytosol]
   Genes: MGST3

201. (No7) (HMR_7100No7)
   2.0276e-07 prot_P78417 [extracellular] + pmet_HMR_7100 [cytosol] => hydrobromic acid [cytosol] + S-(formylmethyl)glutathione [cytosol]
   Genes: GSTO1

202. (No8) (HMR_7100No8)
   2.0276e-07 prot_Q03013 [extracellular] + pmet_HMR_7100 [cytosol] => hydrobromic acid [cytosol] + S-(formylmethyl)glutathione [cytosol]
   Genes: GSTM4

203. (No9) (HMR_7100No9)
   2.0276e-07 prot_O15217 [extracellular] + pmet_HMR_7100 [cytosol] => hydrobromic acid [cytosol] + S-(formylmethyl)glutathione [cytosol]
   Genes: GSTA4

204. (No10) (HMR_7100No10)
   2.0276e-07 prot_Q9Y2Q3 [extracellular] + pmet_HMR_7100 [cytosol] => hydrobromic acid [cytosol] + S-(formylmethyl)glutathione [cytosol]
   Genes: GSTK1

205. (No11) (HMR_7100No11)
   2.0276e-07 prot_P28161 [extracellular] + pmet_HMR_7100 [cytosol] => hydrobromic acid [cytosol] + S-(formylmethyl)glutathione [cytosol]
   Genes: GSTM2

206. (No12) (HMR_7100No12)
   2.0276e-07 prot_P08263 [extracellular] + pmet_HMR_7100 [cytosol] => hydrobromic acid [cytosol] + S-(formylmethyl)glutathione [cytosol]
   Genes: GSTA1

207. (No13) (HMR_7100No13)
   2.0276e-07 prot_P09210 [extracellular] + pmet_HMR_7100 [cytosol] => hydrobromic acid [cytosol] + S-(formylmethyl)glutathione [cytosol]
   Genes: GSTA2

208. (No2) (HMR_6995No2)
   2.8935e-08 prot_Q9H4Y5 [extracellular] + pmet_HMR_6995 [cytosol] => benzo[a]pyrene-4,5-oxide [cytosol] + GSH [cytosol]
   Genes: GSTO2

209. (No3) (HMR_6995No3)
   2.8935e-08 prot_Q99735 [extracellular] + pmet_HMR_6995 [cytosol] => benzo[a]pyrene-4,5-oxide [cytosol] + GSH [cytosol]
   Genes: MGST2

210. (No4) (HMR_6995No4)
   2.8935e-08 prot_P09488 [extracellular] + pmet_HMR_6995 [cytosol] => benzo[a]pyrene-4,5-oxide [cytosol] + GSH [cytosol]
   Genes: GSTM1

211. (No5) (HMR_6995No5)
   2.8935e-08 prot_P21266 [extracellular] + pmet_HMR_6995 [cytosol] => benzo[a]pyrene-4,5-oxide [cytosol] + GSH [cytosol]
   Genes: GSTM3

212. (No6) (HMR_6995No6)
   2.8935e-08 prot_O14880 [extracellular] + pmet_HMR_6995 [cytosol] => benzo[a]pyrene-4,5-oxide [cytosol] + GSH [cytosol]
   Genes: MGST3

213. (No7) (HMR_6995No7)
   2.8935e-08 prot_P78417 [extracellular] + pmet_HMR_6995 [cytosol] => benzo[a]pyrene-4,5-oxide [cytosol] + GSH [cytosol]
   Genes: GSTO1

214. (No8) (HMR_6995No8)
   2.8935e-08 prot_Q03013 [extracellular] + pmet_HMR_6995 [cytosol] => benzo[a]pyrene-4,5-oxide [cytosol] + GSH [cytosol]
   Genes: GSTM4

215. (No9) (HMR_6995No9)
   2.8935e-08 prot_O15217 [extracellular] + pmet_HMR_6995 [cytosol] => benzo[a]pyrene-4,5-oxide [cytosol] + GSH [cytosol]
   Genes: GSTA4

216. (No10) (HMR_6995No10)
   2.8935e-08 prot_Q9Y2Q3 [extracellular] + pmet_HMR_6995 [cytosol] => benzo[a]pyrene-4,5-oxide [cytosol] + GSH [cytosol]
   Genes: GSTK1

217. (No11) (HMR_6995No11)
   2.8935e-08 prot_P28161 [extracellular] + pmet_HMR_6995 [cytosol] => benzo[a]pyrene-4,5-oxide [cytosol] + GSH [cytosol]
   Genes: GSTM2

218. (No12) (HMR_6995No12)
   2.8935e-08 prot_P08263 [extracellular] + pmet_HMR_6995 [cytosol] => benzo[a]pyrene-4,5-oxide [cytosol] + GSH [cytosol]
   Genes: GSTA1

219. (No13) (HMR_6995No13)
   2.8935e-08 prot_P09210 [extracellular] + pmet_HMR_6995 [cytosol] => benzo[a]pyrene-4,5-oxide [cytosol] + GSH [cytosol]
   Genes: GSTA2

220. (reversible) (No2) (HMR_6995_REVNo2)
   2.0276e-07 prot_Q9H4Y5 [extracellular] + pmet_HMR_6995_REV [cytosol] => 4,5-dihydro-4-hydroxy-5-S-glutathionyl-benzo[a]pyrene [cytosol]
   Genes: GSTO2

221. (reversible) (No3) (HMR_6995_REVNo3)
   2.0276e-07 prot_Q99735 [extracellular] + pmet_HMR_6995_REV [cytosol] => 4,5-dihydro-4-hydroxy-5-S-glutathionyl-benzo[a]pyrene [cytosol]
   Genes: MGST2

222. (reversible) (No4) (HMR_6995_REVNo4)
   2.0276e-07 prot_P09488 [extracellular] + pmet_HMR_6995_REV [cytosol] => 4,5-dihydro-4-hydroxy-5-S-glutathionyl-benzo[a]pyrene [cytosol]
   Genes: GSTM1

223. (reversible) (No5) (HMR_6995_REVNo5)
   2.0276e-07 prot_P21266 [extracellular] + pmet_HMR_6995_REV [cytosol] => 4,5-dihydro-4-hydroxy-5-S-glutathionyl-benzo[a]pyrene [cytosol]
   Genes: GSTM3

224. (reversible) (No6) (HMR_6995_REVNo6)
   2.0276e-07 prot_O14880 [extracellular] + pmet_HMR_6995_REV [cytosol] => 4,5-dihydro-4-hydroxy-5-S-glutathionyl-benzo[a]pyrene [cytosol]
   Genes: MGST3

225. (reversible) (No7) (HMR_6995_REVNo7)
   2.0276e-07 prot_P78417 [extracellular] + pmet_HMR_6995_REV [cytosol] => 4,5-dihydro-4-hydroxy-5-S-glutathionyl-benzo[a]pyrene [cytosol]
   Genes: GSTO1

226. (reversible) (No8) (HMR_6995_REVNo8)
   2.0276e-07 prot_Q03013 [extracellular] + pmet_HMR_6995_REV [cytosol] => 4,5-dihydro-4-hydroxy-5-S-glutathionyl-benzo[a]pyrene [cytosol]
   Genes: GSTM4

227. (reversible) (No9) (HMR_6995_REVNo9)
   2.0276e-07 prot_O15217 [extracellular] + pmet_HMR_6995_REV [cytosol] => 4,5-dihydro-4-hydroxy-5-S-glutathionyl-benzo[a]pyrene [cytosol]
   Genes: GSTA4

228. (reversible) (No10) (HMR_6995_REVNo10)
   2.0276e-07 prot_Q9Y2Q3 [extracellular] + pmet_HMR_6995_REV [cytosol] => 4,5-dihydro-4-hydroxy-5-S-glutathionyl-benzo[a]pyrene [cytosol]
   Genes: GSTK1

229. (reversible) (No11) (HMR_6995_REVNo11)
   2.0276e-07 prot_P28161 [extracellular] + pmet_HMR_6995_REV [cytosol] => 4,5-dihydro-4-hydroxy-5-S-glutathionyl-benzo[a]pyrene [cytosol]
   Genes: GSTM2

230. (reversible) (No12) (HMR_6995_REVNo12)
   2.0276e-07 prot_P08263 [extracellular] + pmet_HMR_6995_REV [cytosol] => 4,5-dihydro-4-hydroxy-5-S-glutathionyl-benzo[a]pyrene [cytosol]
   Genes: GSTA1

231. (reversible) (No13) (HMR_6995_REVNo13)
   2.0276e-07 prot_P09210 [extracellular] + pmet_HMR_6995_REV [cytosol] => 4,5-dihydro-4-hydroxy-5-S-glutathionyl-benzo[a]pyrene [cytosol]
   Genes: GSTA2

232. (No2) (HMR_6994No2)
   2.1786e-05 prot_P04798 [extracellular] + pmet_HMR_6994 [cytosol] => benzo[a]pyrene-4,5-oxide [cytosol] + H2O [cytosol] + NADP+ [cytosol]
   Genes: CYP1A1

233. (No3) (HMR_6994No3)
   2.1786e-05 prot_P24462 [extracellular] + pmet_HMR_6994 [cytosol] => benzo[a]pyrene-4,5-oxide [cytosol] + H2O [cytosol] + NADP+ [cytosol]
   Genes: CYP3A7

234. (arm) (arm_HMR_7001)
   H+ + NADPH + naphthalene + O2 => pmet_HMR_7001  (cytosol)
   Genes: CYP3A5 or CYP1A1 or CYP3A7

235. (No1) (HMR_7001No1)
   2.1786e-05 prot_P20815 [extracellular] + pmet_HMR_7001 [cytosol] => (1R,2S)-naphthalene 1,2-oxide [cytosol] + H2O [cytosol] + NADP+ [cytosol]
   Genes: CYP3A5

236. (No1) (HMR_7004No1)
   (1R,2S)-naphthalene 1,2-oxide [cytosol] + H2O [cytosol] + 0.00020745 prot_P07099 [extracellular] => 1,2-dihydronaphthalene-1,2-diol [cytosol]
   Genes: EPHX1

237. (arm) (arm_HMR_7005)
   1,2-dihydronaphthalene-1,2-diol + NADP+ => pmet_HMR_7005  (cytosol)
   Genes: AKR1C2 or AKR1C1 or AKR1C3 or AKR1C4

238. (No1) (HMR_7005No1)
   1.1067e-06 prot_P52895 [extracellular] + pmet_HMR_7005 [cytosol] => H+ [cytosol] + NADPH [cytosol] + naphthalene-1,2-diol [cytosol]
   Genes: AKR1C2

239. (No2) (HMR_7005No2)
   0.00018275 prot_Q04828 [extracellular] + pmet_HMR_7005 [cytosol] => H+ [cytosol] + NADPH [cytosol] + naphthalene-1,2-diol [cytosol]
   Genes: AKR1C1

240. (No3) (HMR_7005No3)
   1.1067e-06 prot_P42330 [extracellular] + pmet_HMR_7005 [cytosol] => H+ [cytosol] + NADPH [cytosol] + naphthalene-1,2-diol [cytosol]
   Genes: AKR1C3

241. (No4) (HMR_7005No4)
   1.1067e-06 prot_P17516 [extracellular] + pmet_HMR_7005 [cytosol] => H+ [cytosol] + NADPH [cytosol] + naphthalene-1,2-diol [cytosol]
   Genes: AKR1C4

242. (No2) (HMR_7001No2)
   2.1786e-05 prot_P04798 [extracellular] + pmet_HMR_7001 [cytosol] => (1R,2S)-naphthalene 1,2-oxide [cytosol] + H2O [cytosol] + NADP+ [cytosol]
   Genes: CYP1A1

243. (No3) (HMR_7001No3)
   2.1786e-05 prot_P24462 [extracellular] + pmet_HMR_7001 [cytosol] => (1R,2S)-naphthalene 1,2-oxide [cytosol] + H2O [cytosol] + NADP+ [cytosol]
   Genes: CYP3A7

244. (arm) (arm_HMR_7002)
   H+ + NADPH + naphthalene + O2 => pmet_HMR_7002  (cytosol)
   Genes: CYP3A5 or CYP1A1 or CYP3A7

245. (No1) (HMR_7002No1)
   2.1786e-05 prot_P20815 [extracellular] + pmet_HMR_7002 [cytosol] => (1S,2R)-naphthalene 1,2-oxide [cytosol] + H2O [cytosol] + NADP+ [cytosol]
   Genes: CYP3A5

246. (No1) (HMR_7014No1)
   (1S,2R)-naphthalene 1,2-oxide [cytosol] + H2O [cytosol] + 0.00020745 prot_P07099 [extracellular] => 1,2-dihydronaphthalene-1,2-diol [cytosol]
   Genes: EPHX1

247. (No2) (HMR_7002No2)
   2.1786e-05 prot_P04798 [extracellular] + pmet_HMR_7002 [cytosol] => (1S,2R)-naphthalene 1,2-oxide [cytosol] + H2O [cytosol] + NADP+ [cytosol]
   Genes: CYP1A1

248. (No3) (HMR_7002No3)
   2.1786e-05 prot_P24462 [extracellular] + pmet_HMR_7002 [cytosol] => (1S,2R)-naphthalene 1,2-oxide [cytosol] + H2O [cytosol] + NADP+ [cytosol]
   Genes: CYP3A7

249. (arm) (arm_HMR_7017)
   aflatoxin B1 + H+ + NADPH + O2 => pmet_HMR_7017  (cytosol)
   Genes: CYP3A5 or CYP1A1 or CYP3A7

250. (No1) (HMR_7017No1)
   2.1786e-05 prot_P20815 [extracellular] + pmet_HMR_7017 [cytosol] => aflatoxin Q1 [cytosol] + H2O [cytosol] + NADP+ [cytosol]
   Genes: CYP3A5

251. (No2) (HMR_7017No2)
   2.1786e-05 prot_P04798 [extracellular] + pmet_HMR_7017 [cytosol] => aflatoxin Q1 [cytosol] + H2O [cytosol] + NADP+ [cytosol]
   Genes: CYP1A1

252. (No3) (HMR_7017No3)
   2.1786e-05 prot_P24462 [extracellular] + pmet_HMR_7017 [cytosol] => aflatoxin Q1 [cytosol] + H2O [cytosol] + NADP+ [cytosol]
   Genes: CYP3A7

253. (arm) (arm_HMR_7021)
   aflatoxin B1 + H+ + NADPH + O2 => pmet_HMR_7021  (cytosol)
   Genes: CYP3A5 or CYP1A1 or CYP3A7

254. (No1) (HMR_7021No1)
   2.1786e-05 prot_P20815 [extracellular] + pmet_HMR_7021 [cytosol] => aflatoxin B1-exo-8,9-epoxide [cytosol] + H2O [cytosol] + NADP+ [cytosol]
   Genes: CYP3A5

255. (No1) (HMR_7023No1)
   aflatoxin B1-exo-8,9-epoxide [cytosol] + H2O [cytosol] + 0.00020745 prot_P07099 [extracellular] => aflatoxin B1 diol [cytosol]
   Genes: EPHX1

256. HMR_7024
   aflatoxin B1 diol => aflatoxin B1 dialdehyde  (cytosol)

257. (No1) (HMR_7025No1)
   aflatoxin B1 dialdehyde [cytosol] + 3.858e-09 prot_O43488 [extracellular] => 1,2,3,4-tetrahydro-alpha,7-dihydroxy-beta-(hydroxymethyl)-9-methoxy-3,4-dioxocyclopenta[c][1]benzopyran-6-propanal [cytosol]
   Genes: AKR7A2

258. (No1) (HMR_7026No1)
   1,2,3,4-tetrahydro-alpha,7-dihydroxy-beta-(hydroxymethyl)-9-methoxy-3,4-dioxocyclopenta[c][1]benzopyran-6-propanal [cytosol] + 3.858e-09 prot_O43488 [extracellular] => 6-[2,3-dihydroxy-1-(hydroxymethyl)propyl]-1,2-dihydro-7-hydroxy-9-methoxy-cyclopenta[c][1]benzopyran-3,4-dione [cytosol]
   Genes: AKR7A2

259. (No1) (HMR_7027No1)
   aflatoxin B1 dialdehyde [cytosol] + 3.858e-09 prot_O43488 [extracellular] => alpha-(1,2-dihydroxyethyl)-1,2,3,4-tetrahydro-7-hydroxy-9-methoxy-3,4-dioxocyclopenta[c][1]benzopyran-6-acetaldehyde [cytosol]
   Genes: AKR7A2

260. (No1) (HMR_7028No1)
   alpha-(1,2-dihydroxyethyl)-1,2,3,4-tetrahydro-7-hydroxy-9-methoxy-3,4-dioxocyclopenta[c][1]benzopyran-6-acetaldehyde [cytosol] + 3.858e-09 prot_O43488 [extracellular] => 6-[2,3-dihydroxy-1-(hydroxymethyl)propyl]-1,2-dihydro-7-hydroxy-9-methoxy-cyclopenta[c][1]benzopyran-3,4-dione [cytosol]
   Genes: AKR7A2

261. (No2) (HMR_7021No2)
   2.1786e-05 prot_P04798 [extracellular] + pmet_HMR_7021 [cytosol] => aflatoxin B1-exo-8,9-epoxide [cytosol] + H2O [cytosol] + NADP+ [cytosol]
   Genes: CYP1A1

262. (No3) (HMR_7021No3)
   2.1786e-05 prot_P24462 [extracellular] + pmet_HMR_7021 [cytosol] => aflatoxin B1-exo-8,9-epoxide [cytosol] + H2O [cytosol] + NADP+ [cytosol]
   Genes: CYP3A7

263. (arm) (arm_HMR_7030)
   H+ + NADPH + O2 + trichloroethene => pmet_HMR_7030  (cytosol)
   Genes: CYP3A5 or CYP1A1 or CYP3A7

264. (No1) (HMR_7030No1)
   2.1786e-05 prot_P20815 [extracellular] + pmet_HMR_7030 [cytosol] => H2O [cytosol] + NADP+ [cytosol] + TAG epoxide [cytosol]
   Genes: CYP3A5

265. (No2) (HMR_7030No2)
   2.1786e-05 prot_P04798 [extracellular] + pmet_HMR_7030 [cytosol] => H2O [cytosol] + NADP+ [cytosol] + TAG epoxide [cytosol]
   Genes: CYP1A1

266. (No3) (HMR_7030No3)
   2.1786e-05 prot_P24462 [extracellular] + pmet_HMR_7030 [cytosol] => H2O [cytosol] + NADP+ [cytosol] + TAG epoxide [cytosol]
   Genes: CYP3A7

267. (arm) (arm_HMR_7033)
   H+ + NADPH + O2 + trichloroethene => pmet_HMR_7033  (cytosol)
   Genes: CYP3A5 or CYP1A1 or CYP3A7

268. (No1) (HMR_7033No1)
   2.1786e-05 prot_P20815 [extracellular] + pmet_HMR_7033 [cytosol] => chloral [cytosol] + H2O [cytosol] + NADP+ [cytosol]
   Genes: CYP3A5

269. HMR_7034
   chloral + H2O => chloral hydrate  (cytosol)

270. (arm) (arm_HMR_7035)
   chloral hydrate + NAD+ => pmet_HMR_7035  (cytosol)
   Genes: ALDH3B1 or ALDH3A1

271. (No1) (HMR_7035No1)
   6.132e-06 prot_P43353 [extracellular] + pmet_HMR_7035 [cytosol] => H+ [cytosol] + NADH [cytosol] + trichloroacetate [cytosol]
   Genes: ALDH3B1

272. (No2) (HMR_7035No2)
   6.132e-06 prot_P30838 [extracellular] + pmet_HMR_7035 [cytosol] => H+ [cytosol] + NADH [cytosol] + trichloroacetate [cytosol]
   Genes: ALDH3A1

273. (arm) (arm_HMR_7038)
   chloral hydrate + H+ + NADH => pmet_HMR_7038  (cytosol)
   Genes: ADHFE1 or ADH6 or ADH5 or ADH4

274. (No1) (HMR_7038No1)
   0.0064977 prot_Q8IWW8 [extracellular] + pmet_HMR_7038 [cytosol] => H2O [cytosol] + NAD+ [cytosol] + trichloroethanol [cytosol]
   Genes: ADHFE1

275. (arm) (arm_HMR_7036)
   2 H+ + 2 NADPH + 2 O2 + trichloroethanol => pmet_HMR_7036  (cytosol)
   Genes: CYP3A5 or CYP1A1 or CYP3A7

276. (No1) (HMR_7036No1)
   4.3573e-05 prot_P20815 [extracellular] + pmet_HMR_7036 [cytosol] => 3 H2O [cytosol] + 2 NADP+ [cytosol] + trichloroacetate [cytosol]
   Genes: CYP3A5

277. (No2) (HMR_7036No2)
   4.3573e-05 prot_P04798 [extracellular] + pmet_HMR_7036 [cytosol] => 3 H2O [cytosol] + 2 NADP+ [cytosol] + trichloroacetate [cytosol]
   Genes: CYP1A1

278. (No3) (HMR_7036No3)
   4.3573e-05 prot_P24462 [extracellular] + pmet_HMR_7036 [cytosol] => 3 H2O [cytosol] + 2 NADP+ [cytosol] + trichloroacetate [cytosol]
   Genes: CYP3A7

279. (arm) (arm_HMR_7039)
   trichloroethanol + UDP-glucuronate => pmet_HMR_7039  (cytosol)
   Genes: UGT2B10 or UGT2A3 or UGT2B7 or UGT1A1

280. (No1) (HMR_7039No1)
   1.9399e-07 prot_P36537 [extracellular] + pmet_HMR_7039 [cytosol] => trichloroethanol glucuronide [cytosol] + UDP [cytosol]
   Genes: UGT2B10

281. (No2) (HMR_7039No2)
   1.9399e-07 prot_Q6UWM9 [extracellular] + pmet_HMR_7039 [cytosol] => trichloroethanol glucuronide [cytosol] + UDP [cytosol]
   Genes: UGT2A3

282. (No3) (HMR_7039No3)
   1.9399e-07 prot_P16662 [extracellular] + pmet_HMR_7039 [cytosol] => trichloroethanol glucuronide [cytosol] + UDP [cytosol]
   Genes: UGT2B7

283. (No4) (HMR_7039No4)
   1.9399e-07 prot_P22309 [extracellular] + pmet_HMR_7039 [cytosol] => trichloroethanol glucuronide [cytosol] + UDP [cytosol]
   Genes: UGT1A1

284. (No2) (HMR_7038No2)
   3.1281e-05 prot_P28332 [extracellular] + pmet_HMR_7038 [cytosol] => H2O [cytosol] + NAD+ [cytosol] + trichloroethanol [cytosol]
   Genes: ADH6

285. (No3) (HMR_7038No3)
   5.4466e-07 prot_P11766 [extracellular] + pmet_HMR_7038 [cytosol] => H2O [cytosol] + NAD+ [cytosol] + trichloroethanol [cytosol]
   Genes: ADH5

286. (No4) (HMR_7038No4)
   3.1281e-05 prot_P08319 [extracellular] + pmet_HMR_7038 [cytosol] => H2O [cytosol] + NAD+ [cytosol] + trichloroethanol [cytosol]
   Genes: ADH4

287. (No2) (HMR_7033No2)
   2.1786e-05 prot_P04798 [extracellular] + pmet_HMR_7033 [cytosol] => chloral [cytosol] + H2O [cytosol] + NADP+ [cytosol]
   Genes: CYP1A1

288. (No3) (HMR_7033No3)
   2.1786e-05 prot_P24462 [extracellular] + pmet_HMR_7033 [cytosol] => chloral [cytosol] + H2O [cytosol] + NADP+ [cytosol]
   Genes: CYP3A7

289. (No1) (HMR_7052No1)
   7,12-dimethylbenz[a]anthracene [cytosol] + H+ [cytosol] + NADPH [cytosol] + O2 [cytosol] + 2.1786e-05 prot_Q16678 [extracellular] => 1a,11b-dihydro-4,9-dimethylbenz[a]anthra[3,4-b]oxirene [cytosol] + H2O [cytosol] + NADP+ [cytosol]
   Genes: CYP1B1

290. (No1) (HMR_7055No1)
   1a,11b-dihydro-4,9-dimethylbenz[a]anthra[3,4-b]oxirene [cytosol] + H2O [cytosol] + 0.00020745 prot_P07099 [extracellular] => trans-3,4-dihydro-3,4-dihydroxy-7,12-dimethylbenz[a]anthracene [cytosol]
   Genes: EPHX1

291. (arm) (arm_HMR_7056)
   H+ + NADPH + O2 + trans-3,4-dihydro-3,4-dihydroxy-7,12-dimethylbenz[a]anthracene => pmet_HMR_7056  (cytosol)
   Genes: CYP3A5 or CYP1A1 or CYP3A7

292. (No1) (HMR_7056No1)
   2.1786e-05 prot_P20815 [extracellular] + pmet_HMR_7056 [cytosol] => (1aalpha,2beta,3alpha,11calpha)-1a,2,3,11c-tetrahydro-6,11-dimethylbenzo[6,7]phenanthro[3,4-b]oxirene-2,3-diol [cytosol] + H2O [cytosol] + NADP+ [cytosol]
   Genes: CYP3A5

293. (No2) (HMR_7056No2)
   2.1786e-05 prot_P04798 [extracellular] + pmet_HMR_7056 [cytosol] => (1aalpha,2beta,3alpha,11calpha)-1a,2,3,11c-tetrahydro-6,11-dimethylbenzo[6,7]phenanthro[3,4-b]oxirene-2,3-diol [cytosol] + H2O [cytosol] + NADP+ [cytosol]
   Genes: CYP1A1

294. (No3) (HMR_7056No3)
   2.1786e-05 prot_P24462 [extracellular] + pmet_HMR_7056 [cytosol] => (1aalpha,2beta,3alpha,11calpha)-1a,2,3,11c-tetrahydro-6,11-dimethylbenzo[6,7]phenanthro[3,4-b]oxirene-2,3-diol [cytosol] + H2O [cytosol] + NADP+ [cytosol]
   Genes: CYP3A7

295. (arm) (arm_HMR_7053)
   7,12-dimethylbenz[a]anthracene + H+ + NADPH + O2 => pmet_HMR_7053  (cytosol)
   Genes: CYP3A5 or CYP1A1 or CYP3A7

296. (No1) (HMR_7053No1)
   2.1786e-05 prot_P20815 [extracellular] + pmet_HMR_7053 [cytosol] => 7-hydroxymethyl-12-methylbenz[a]anthracene [cytosol] + H2O [cytosol] + NADP+ [cytosol]
   Genes: CYP3A5

297. (No1) (HMR_7057No1)
   7-hydroxymethyl-12-methylbenz[a]anthracene [cytosol] + PAPS [cytosol] + 0.010381 prot_Q06520 [extracellular] => 7-hydroxymethyl-12-methylbenz[a]anthracene sulfate [cytosol] + PAP [cytosol]
   Genes: SULT2A1

298. (No2) (HMR_7053No2)
   2.1786e-05 prot_P04798 [extracellular] + pmet_HMR_7053 [cytosol] => 7-hydroxymethyl-12-methylbenz[a]anthracene [cytosol] + H2O [cytosol] + NADP+ [cytosol]
   Genes: CYP1A1

299. (No3) (HMR_7053No3)
   2.1786e-05 prot_P24462 [extracellular] + pmet_HMR_7053 [cytosol] => 7-hydroxymethyl-12-methylbenz[a]anthracene [cytosol] + H2O [cytosol] + NADP+ [cytosol]
   Genes: CYP3A7

300. (arm) (arm_HMR_7054)
   7,12-dimethylbenz[a]anthracene + H+ + NADPH + O2 => pmet_HMR_7054  (cytosol)
   Genes: CYP3A5 or CYP1A1 or CYP3A7

301. (No1) (HMR_7054No1)
   2.1786e-05 prot_P20815 [extracellular] + pmet_HMR_7054 [cytosol] => 7,12-dimethylbenz[a]anthracene 5,6-oxide [cytosol] + H2O [cytosol] + NADP+ [cytosol]
   Genes: CYP3A5

302. (No1) (HMR_7058No1)
   7,12-dimethylbenz[a]anthracene 5,6-oxide [cytosol] + H2O [cytosol] + 0.00020745 prot_P07099 [extracellular] => trans-5,6-dihydro-5,6-dihydroxy-7,12-dimethylbenz[a]anthracene [cytosol]
   Genes: EPHX1

303. (No2) (HMR_7054No2)
   2.1786e-05 prot_P04798 [extracellular] + pmet_HMR_7054 [cytosol] => 7,12-dimethylbenz[a]anthracene 5,6-oxide [cytosol] + H2O [cytosol] + NADP+ [cytosol]
   Genes: CYP1A1

304. (No3) (HMR_7054No3)
   2.1786e-05 prot_P24462 [extracellular] + pmet_HMR_7054 [cytosol] => 7,12-dimethylbenz[a]anthracene 5,6-oxide [cytosol] + H2O [cytosol] + NADP+ [cytosol]
   Genes: CYP3A7

305. (arm) (arm_HMR_7059)
   4-(n-nitrosomethylamino)-1-(3-pyridyl)-1-butanone + H+ + NADPH => pmet_HMR_7059  (cytosol)
   Genes: AKR1C2 or CBR1 or AKR1C1 or AKR1C3 or AKR1C4

306. (No1) (HMR_7059No1)
   0.0036075 prot_P52895 [extracellular] + pmet_HMR_7059 [cytosol] => 4-(methylnitrosamino)-1-(3-pyridyl)-1-butanol [cytosol] + NADP+ [cytosol]
   Genes: AKR1C2

307. (arm) (arm_HMR_7065)
   4-(methylnitrosamino)-1-(3-pyridyl)-1-butanol + UDP-glucuronate => pmet_HMR_7065  (cytosol)
   Genes: UGT2B10 or UGT2A3 or UGT2B7 or UGT1A1

308. (No1) (HMR_7065No1)
   1.9399e-07 prot_P36537 [extracellular] + pmet_HMR_7065 [cytosol] => 4-(methylnitrosamino)-1-(3-pyridyl)-1-butanol glucuronide [cytosol] + UDP [cytosol]
   Genes: UGT2B10

309. (No2) (HMR_7065No2)
   1.9399e-07 prot_Q6UWM9 [extracellular] + pmet_HMR_7065 [cytosol] => 4-(methylnitrosamino)-1-(3-pyridyl)-1-butanol glucuronide [cytosol] + UDP [cytosol]
   Genes: UGT2A3

310. (No3) (HMR_7065No3)
   1.9399e-07 prot_P16662 [extracellular] + pmet_HMR_7065 [cytosol] => 4-(methylnitrosamino)-1-(3-pyridyl)-1-butanol glucuronide [cytosol] + UDP [cytosol]
   Genes: UGT2B7

311. (No4) (HMR_7065No4)
   1.9399e-07 prot_P22309 [extracellular] + pmet_HMR_7065 [cytosol] => 4-(methylnitrosamino)-1-(3-pyridyl)-1-butanol glucuronide [cytosol] + UDP [cytosol]
   Genes: UGT1A1

312. (arm) (arm_HMR_7066)
   4-(methylnitrosamino)-1-(3-pyridyl)-1-butanol + UDP-glucuronate => pmet_HMR_7066  (cytosol)
   Genes: UGT2B10 or UGT2A3 or UGT2B7 or UGT1A1

313. (No1) (HMR_7066No1)
   1.9399e-07 prot_P36537 [extracellular] + pmet_HMR_7066 [cytosol] => NNAL-N-glucuronide [cytosol] + UDP [cytosol]
   Genes: UGT2B10

314. (No2) (HMR_7066No2)
   1.9399e-07 prot_Q6UWM9 [extracellular] + pmet_HMR_7066 [cytosol] => NNAL-N-glucuronide [cytosol] + UDP [cytosol]
   Genes: UGT2A3

315. (No3) (HMR_7066No3)
   1.9399e-07 prot_P16662 [extracellular] + pmet_HMR_7066 [cytosol] => NNAL-N-glucuronide [cytosol] + UDP [cytosol]
   Genes: UGT2B7

316. (No4) (HMR_7066No4)
   1.9399e-07 prot_P22309 [extracellular] + pmet_HMR_7066 [cytosol] => NNAL-N-glucuronide [cytosol] + UDP [cytosol]
   Genes: UGT1A1

317. (No2) (HMR_7059No2)
   1.5518e-06 prot_P16152 [extracellular] + pmet_HMR_7059 [cytosol] => 4-(methylnitrosamino)-1-(3-pyridyl)-1-butanol [cytosol] + NADP+ [cytosol]
   Genes: CBR1

318. (No3) (HMR_7059No3)
   0.00019425 prot_Q04828 [extracellular] + pmet_HMR_7059 [cytosol] => 4-(methylnitrosamino)-1-(3-pyridyl)-1-butanol [cytosol] + NADP+ [cytosol]
   Genes: AKR1C1

319. (No4) (HMR_7059No4)
   0.0036075 prot_P42330 [extracellular] + pmet_HMR_7059 [cytosol] => 4-(methylnitrosamino)-1-(3-pyridyl)-1-butanol [cytosol] + NADP+ [cytosol]
   Genes: AKR1C3

320. (No5) (HMR_7059No5)
   0.0036075 prot_P17516 [extracellular] + pmet_HMR_7059 [cytosol] => 4-(methylnitrosamino)-1-(3-pyridyl)-1-butanol [cytosol] + NADP+ [cytosol]
   Genes: AKR1C4

321. (arm) (arm_HMR_7060)
   4-(n-nitrosomethylamino)-1-(3-pyridyl)-1-butanone + H+ + NADPH + O2 => pmet_HMR_7060  (cytosol)
   Genes: CYP3A5 or CYP1A1 or CYP3A7

322. (No1) (HMR_7060No1)
   2.1786e-05 prot_P20815 [extracellular] + pmet_HMR_7060 [cytosol] => 4-[(hydroxymethyl)nitrosoamino]-1-(3-pyridinyl)-1-butanone [cytosol] + H2O [cytosol] + NADP+ [cytosol]
   Genes: CYP3A5

323. (No2) (HMR_7060No2)
   2.1786e-05 prot_P04798 [extracellular] + pmet_HMR_7060 [cytosol] => 4-[(hydroxymethyl)nitrosoamino]-1-(3-pyridinyl)-1-butanone [cytosol] + H2O [cytosol] + NADP+ [cytosol]
   Genes: CYP1A1

324. (No3) (HMR_7060No3)
   2.1786e-05 prot_P24462 [extracellular] + pmet_HMR_7060 [cytosol] => 4-[(hydroxymethyl)nitrosoamino]-1-(3-pyridinyl)-1-butanone [cytosol] + H2O [cytosol] + NADP+ [cytosol]
   Genes: CYP3A7

325. (No1) (HMR_7061No1)
   4-(n-nitrosomethylamino)-1-(3-pyridyl)-1-butanone [cytosol] + H+ [cytosol] + NADPH [cytosol] + O2 [cytosol] + 2.1786e-05 prot_P10635 [extracellular] => 4-hydroxy-4-(methylnitrosoamino)-1-(3-pyridinyl)-1-butanone [cytosol] + H2O [cytosol] + NADP+ [cytosol]
   Genes: CYP2D6

326. (arm) (arm_HMR_7078)
   1-nitronaphthalene + H+ + NADPH + O2 => pmet_HMR_7078  (cytosol)
   Genes: CYP3A5 or CYP1A1 or CYP3A7

327. (No1) (HMR_7078No1)
   2.1786e-05 prot_P20815 [extracellular] + pmet_HMR_7078 [cytosol] => 1-nitronaphthalene-5,6-oxide [cytosol] + H2O [cytosol] + NADP+ [cytosol]
   Genes: CYP3A5

328. (No1) (HMR_7081No1)
   1-nitronaphthalene-5,6-oxide [cytosol] + H2O [cytosol] + 0.00020745 prot_P07099 [extracellular] => 1-nitro-5,6-dihydroxy-dihydronaphthalene [cytosol]
   Genes: EPHX1

329. (No2) (HMR_7078No2)
   2.1786e-05 prot_P04798 [extracellular] + pmet_HMR_7078 [cytosol] => 1-nitronaphthalene-5,6-oxide [cytosol] + H2O [cytosol] + NADP+ [cytosol]
   Genes: CYP1A1

330. (No3) (HMR_7078No3)
   2.1786e-05 prot_P24462 [extracellular] + pmet_HMR_7078 [cytosol] => 1-nitronaphthalene-5,6-oxide [cytosol] + H2O [cytosol] + NADP+ [cytosol]
   Genes: CYP3A7

331. (arm) (arm_HMR_7082)
   1-nitronaphthalene + H+ + NADPH + O2 => pmet_HMR_7082  (cytosol)
   Genes: CYP3A5 or CYP1A1 or CYP3A7

332. (No1) (HMR_7082No1)
   2.1786e-05 prot_P20815 [extracellular] + pmet_HMR_7082 [cytosol] => 1-nitronaphthalene-7,8-oxide [cytosol] + H2O [cytosol] + NADP+ [cytosol]
   Genes: CYP3A5

333. (No2) (HMR_7082No2)
   2.1786e-05 prot_P04798 [extracellular] + pmet_HMR_7082 [cytosol] => 1-nitronaphthalene-7,8-oxide [cytosol] + H2O [cytosol] + NADP+ [cytosol]
   Genes: CYP1A1

334. (No3) (HMR_7082No3)
   2.1786e-05 prot_P24462 [extracellular] + pmet_HMR_7082 [cytosol] => 1-nitronaphthalene-7,8-oxide [cytosol] + H2O [cytosol] + NADP+ [cytosol]
   Genes: CYP3A7

335. (arm) (arm_HMR_7088)
   1,1-dichloroethylene + H+ + NADPH + O2 => pmet_HMR_7088  (cytosol)
   Genes: CYP3A5 or CYP1A1 or CYP3A7

336. (No1) (HMR_7088No1)
   2.1786e-05 prot_P20815 [extracellular] + pmet_HMR_7088 [cytosol] => 2,2-dichloroacetaldehyde [cytosol] + H2O [cytosol] + NADP+ [cytosol]
   Genes: CYP3A5

337. (No2) (HMR_7088No2)
   2.1786e-05 prot_P04798 [extracellular] + pmet_HMR_7088 [cytosol] => 2,2-dichloroacetaldehyde [cytosol] + H2O [cytosol] + NADP+ [cytosol]
   Genes: CYP1A1

338. (No3) (HMR_7088No3)
   2.1786e-05 prot_P24462 [extracellular] + pmet_HMR_7088 [cytosol] => 2,2-dichloroacetaldehyde [cytosol] + H2O [cytosol] + NADP+ [cytosol]
   Genes: CYP3A7

339. (No1) (HMR_7099No1)
   1,2-dibromoethane [cytosol] + H+ [cytosol] + NADPH [cytosol] + O2 [cytosol] + 1.177e-05 prot_P05181 [extracellular] => 2-bromoacetaldehyde [cytosol] + H2O [cytosol] + hydrobromic acid [cytosol] + NADP+ [cytosol]
   Genes: CYP2E1

340. (arm) (arm_HMR_7688)
   PAPS + PNP => pmet_HMR_7688  (cytosol)
   Genes: SULT1A1 or SULT1A2 or SULT1A4 or SULT1A3

341. (No1) (HMR_7688No1)
   0.0022401 prot_P50225 [extracellular] + pmet_HMR_7688 [cytosol] => 4-nitrophenyl-sulfate [cytosol] + PAP [cytosol]
   Genes: SULT1A1

342. (No2) (HMR_7688No2)
   0.0022401 prot_P50226 [extracellular] + pmet_HMR_7688 [cytosol] => 4-nitrophenyl-sulfate [cytosol] + PAP [cytosol]
   Genes: SULT1A2

343. (No3) (HMR_7688No3)
   0.0022401 prot_P0DMN0 [extracellular] + pmet_HMR_7688 [cytosol] => 4-nitrophenyl-sulfate [cytosol] + PAP [cytosol]
   Genes: SULT1A4

344. (No4) (HMR_7688No4)
   0.0022401 prot_P0DMM9 [extracellular] + pmet_HMR_7688 [cytosol] => 4-nitrophenyl-sulfate [cytosol] + PAP [cytosol]
   Genes: SULT1A3

345. (No1) (HMR_8059No1)
   ebastine [endoplasmic reticulum] + H+ [endoplasmic reticulum] + NADPH [endoplasmic reticulum] + O2 [endoplasmic reticulum] + 2.1786e-05 prot_Q9HCS2 [extracellular] => H2O [endoplasmic reticulum] + hydroxylated-ebastine [endoplasmic reticulum] + NADP+ [endoplasmic reticulum]
   Genes: CYP4F12

346. (arm) (arm_HMR_9569)
   4-nitrophenyl-phosphate + H2O => pmet_HMR_9569  (extracellular)
   Genes: ALDH3B1 or ACP5 or ACP2 or ACP1 or PXYLP1 or ALPL or ACP6

347. (No1) (HMR_9569No1)
   5.2411e-06 prot_P43353 + pmet_HMR_9569 => Pi + PNP  (extracellular)
   Genes: ALDH3B1

348. (No2) (HMR_9569No2)
   1.1574e-06 prot_P13686 + pmet_HMR_9569 => Pi + PNP  (extracellular)
   Genes: ACP5

349. (No3) (HMR_9569No3)
   1.1574e-06 prot_P11117 + pmet_HMR_9569 => Pi + PNP  (extracellular)
   Genes: ACP2

350. (No4) (HMR_9569No4)
   1.0767e-06 prot_P24666 + pmet_HMR_9569 => Pi + PNP  (extracellular)
   Genes: ACP1

351. (No5) (HMR_9569No5)
   2.8607e-07 prot_Q8TE99 + pmet_HMR_9569 => Pi + PNP  (extracellular)
   Genes: PXYLP1

352. (No6) (HMR_9569No6)
   2.8607e-07 prot_P05186 + pmet_HMR_9569 => Pi + PNP  (extracellular)
   Genes: ALPL

353. (No7) (HMR_9569No7)
   1.1574e-06 prot_Q9NPH0 + pmet_HMR_9569 => Pi + PNP  (extracellular)
   Genes: ACP6

354. (arm) (arm_HMR_7019)
   aflatoxin M1 + H+ + NADPH + O2 => pmet_HMR_7019  (cytosol)
   Genes: CYP3A5 or CYP1A1 or CYP3A7

355. (No1) (HMR_7019No1)
   2.1786e-05 prot_P20815 [extracellular] + pmet_HMR_7019 [cytosol] => aflatoxin M1-8,9-epoxide [cytosol] + H2O [cytosol] + NADP+ [cytosol]
   Genes: CYP3A5

356. (reversible) (arm) (arm_HMR_7019_REV)
   aflatoxin M1-8,9-epoxide + H2O + NADP+ => pmet_HMR_7019_REV  (cytosol)
   Genes: CYP3A5 or CYP1A1 or CYP3A7

357. (reversible) (No1) (HMR_7019_REVNo1)
   2.2694e-06 prot_P20815 [extracellular] + pmet_HMR_7019_REV [cytosol] => aflatoxin M1 [cytosol] + H+ [cytosol] + NADPH [cytosol] + O2 [cytosol]
   Genes: CYP3A5

358. (reversible) (No2) (HMR_7019_REVNo2)
   2.2694e-06 prot_P04798 [extracellular] + pmet_HMR_7019_REV [cytosol] => aflatoxin M1 [cytosol] + H+ [cytosol] + NADPH [cytosol] + O2 [cytosol]
   Genes: CYP1A1

359. (reversible) (No3) (HMR_7019_REVNo3)
   2.2694e-06 prot_P24462 [extracellular] + pmet_HMR_7019_REV [cytosol] => aflatoxin M1 [cytosol] + H+ [cytosol] + NADPH [cytosol] + O2 [cytosol]
   Genes: CYP3A7

360. (No2) (HMR_7019No2)
   2.1786e-05 prot_P04798 [extracellular] + pmet_HMR_7019 [cytosol] => aflatoxin M1-8,9-epoxide [cytosol] + H2O [cytosol] + NADP+ [cytosol]
   Genes: CYP1A1

361. (No3) (HMR_7019No3)
   2.1786e-05 prot_P24462 [extracellular] + pmet_HMR_7019 [cytosol] => aflatoxin M1-8,9-epoxide [cytosol] + H2O [cytosol] + NADP+ [cytosol]
   Genes: CYP3A7

362. (arm) (arm_HMR_7040)
   bromobenzene + H+ + NADPH + O2 => pmet_HMR_7040  (cytosol)
   Genes: CYP3A5 or CYP1A1 or CYP3A7

363. (No1) (HMR_7040No1)
   2.1786e-05 prot_P20815 [extracellular] + pmet_HMR_7040 [cytosol] => bromobenzene-3,4-oxide [cytosol] + H2O [cytosol] + NADP+ [cytosol]
   Genes: CYP3A5

364. (No1) (HMR_7042No1)
   bromobenzene-3,4-oxide [cytosol] + H2O [cytosol] + 0.00020745 prot_P07099 [extracellular] => bromobenzene-3,4-dihydrodiol [cytosol]
   Genes: EPHX1

365. (No2) (HMR_7040No2)
   2.1786e-05 prot_P04798 [extracellular] + pmet_HMR_7040 [cytosol] => bromobenzene-3,4-oxide [cytosol] + H2O [cytosol] + NADP+ [cytosol]
   Genes: CYP1A1

366. (No3) (HMR_7040No3)
   2.1786e-05 prot_P24462 [extracellular] + pmet_HMR_7040 [cytosol] => bromobenzene-3,4-oxide [cytosol] + H2O [cytosol] + NADP+ [cytosol]
   Genes: CYP3A7

367. (arm) (arm_HMR_7048)
   bromobenzene + H+ + NADPH + O2 => pmet_HMR_7048  (cytosol)
   Genes: CYP3A5 or CYP1A1 or CYP3A7

368. (No1) (HMR_7048No1)
   2.1786e-05 prot_P20815 [extracellular] + pmet_HMR_7048 [cytosol] => bromobenzene-2,3-oxide [cytosol] + H2O [cytosol] + NADP+ [cytosol]
   Genes: CYP3A5

369. (reversible) (arm) (arm_HMR_7048_REV)
   bromobenzene-2,3-oxide + H2O + NADP+ => pmet_HMR_7048_REV  (cytosol)
   Genes: CYP3A5 or CYP1A1 or CYP3A7

370. (reversible) (No1) (HMR_7048_REVNo1)
   2.2694e-06 prot_P20815 [extracellular] + pmet_HMR_7048_REV [cytosol] => bromobenzene [cytosol] + H+ [cytosol] + NADPH [cytosol] + O2 [cytosol]
   Genes: CYP3A5

371. (reversible) (No2) (HMR_7048_REVNo2)
   2.2694e-06 prot_P04798 [extracellular] + pmet_HMR_7048_REV [cytosol] => bromobenzene [cytosol] + H+ [cytosol] + NADPH [cytosol] + O2 [cytosol]
   Genes: CYP1A1

372. (reversible) (No3) (HMR_7048_REVNo3)
   2.2694e-06 prot_P24462 [extracellular] + pmet_HMR_7048_REV [cytosol] => bromobenzene [cytosol] + H+ [cytosol] + NADPH [cytosol] + O2 [cytosol]
   Genes: CYP3A7

373. (No2) (HMR_7048No2)
   2.1786e-05 prot_P04798 [extracellular] + pmet_HMR_7048 [cytosol] => bromobenzene-2,3-oxide [cytosol] + H2O [cytosol] + NADP+ [cytosol]
   Genes: CYP1A1

374. (No3) (HMR_7048No3)
   2.1786e-05 prot_P24462 [extracellular] + pmet_HMR_7048 [cytosol] => bromobenzene-2,3-oxide [cytosol] + H2O [cytosol] + NADP+ [cytosol]
   Genes: CYP3A7

375. (No1) (HMR_6535No1)
   H+ [cytosol] + H2O [cytosol] + hypochlorite [cytosol] + 1.3275e-08 prot_P30041 [extracellular] => chloride [cytosol] + H2O2 [cytosol]
   Genes: PRDX6

376. (reversible) (No1) (HMR_6535_REVNo1)
   chloride [cytosol] + H2O2 [cytosol] + 2.9026e-07 prot_P30041 [extracellular] => H+ [cytosol] + H2O [cytosol] + hypochlorite [cytosol]
   Genes: PRDX6

377. (No1) (HMR_6536No1)
   H+ [cytosol] + hypochlorite [cytosol] + nitrite [cytosol] + 1.3275e-08 prot_P30041 [extracellular] => H2O [cytosol] + nitryl-chloride [cytosol]
   Genes: PRDX6

378. (reversible) (No1) (HMR_6536_REVNo1)
   H2O [cytosol] + nitryl-chloride [cytosol] + 1.3275e-08 prot_P30041 [extracellular] => H+ [cytosol] + hypochlorite [cytosol] + nitrite [cytosol]
   Genes: PRDX6